One subsystem of Model Exported from COBRA Toolbox (emilpaulitz/PCM), a genome-scale metabolic model of an organism or community that the file does not name: 8 reactions and 3 genes.

reaction | equation | compartment | EC | gene rule | PMID
dimethylallyltranstransferase_d0 | [PR0101] Isopentenyl_diphosphate + Dimethylallyl_diphosphate → Diphosphate, Pyrophosphate + Geranyl_diphosphate | chloroplast | 2.5.1.1 | - | -
2-C-methyl-D-erythritol_4-phosphate_cytidylyltransferase (reversible) | Diphosphate, Pyrophosphate + 4-Cytidine_5-diphospho-2-C-methyl-D-erythritol → H+, proton + 2-C-Methyl-D-erythritol_4-phosphate + Cytidine triphosphate | chloroplast | 2.7.7.60 | - | -
1-deoxy-D-xylulose-5-phosphate_isomeroreductase (reversible) | Nicotinamide adenine dinucleotide phosphate - reduced + H+, proton + 1-Deoxy-D-xylulose_5-phosphate → Nicotinamide adenine dinucleotide phosphate + 2-C-Methyl-D-erythritol_4-phosphate | chloroplast | 1.1.1.267 | ATCol_0_5G59820 | -
1-deoxy-D-xylulose-5-phosphate_isomeroreductase | Nicotinamide adenine dinucleotide phosphate + 2-C-Methyl-D-erythritol_4-phosphate → Nicotinamide adenine dinucleotide phosphate - reduced + H+, proton + 1-Deoxy-D-xylulose_5-phosphate | chloroplast | 1.1.1.267 | ATCol_0_5G59820 | -
1-deoxy-D-xylulose-5-phosphate_synthase | Pyruvate + H+, proton + Glyceraldehyde 3-phosphate → 1-Deoxy-D-xylulose_5-phosphate + CO2, carbon dioxide | chloroplast | 2.2.1.7 | ATCol_0_4G27090 | -
(E)-4-hydroxy-3-methylbut-2-enyl-diphosphate synthase | H+, proton + 2 Reduced ferredoxin + 2-C-Methyl-D-erythritol 2 4-cyclodiphosphate → H2O, water + 2 Oxidized ferredoxin + [PR0101] 1-Hydroxy-2-methyl-2-butenyl_4-diphosphate | chloroplast | 1.17.7.1 | - | -
2-C-methyl-D-erythritol 4-phosphate cytidylyltransferase | H+, proton + 2-C-Methyl-D-erythritol_4-phosphate + Cytidine triphosphate → Diphosphate, Pyrophosphate + 4-Cytidine_5-diphospho-2-C-methyl-D-erythritol | chloroplast | 2.7.7.60 | - | -
CDP-ME_kinase | Adenosine 5-triphosphate + 4-Cytidine_5-diphospho-2-C-methyl-D-erythritol → Adenosine 5-diphosphate + H+, proton + 2-Phospho-4-cytidine_5-diphospho-2-C-methyl-D-erythritol | chloroplast | 2.7.1.148 | ATCol_0_2G32040 | -

Subsystem: terpenoid backbone biosynthesis, MEP/DOXP pathway